EColiCore2 (ECC2) (SystemsBioinformatics/ecmtool): Alternate Carbon Metabolism
Organism: an organism or community that the file does not name
7 reactions.
The model file names no subsystems; reactions are grouped by the subsystem or pathway that their identifiers have in BiGG, VMH, KEGG or MetaCyc, so a group may be only a fragment of its pathway.

1. Arabinose-5-phosphate isomerase (A5PISO), EC 5.3.1.13
   D-Ribulose5-phosphate <-> D-Arabinose5-phosphate  (cytosol)

2. Glycolate oxidase (GLYCTO4)
   2-Demethylmenaquinone8 + Glycolate -> 2-Demethylmenaquinol8 + glxBIO  (cytosol)

3. Glycerol kinase (GLYK), EC 2.7.1.30
   ATP + Glycerol -> ADP + Glycerol3-phosphate + H+  (cytosol)

4. Glycerol-3-phosphate dehydrogenase (NADP) (G3PD2), EC 1.1.1.94
   Glycerol3-phosphate + Nicotinamideadeninedinucleotidephosphate <-> Dihydroxyacetonephosphate + H+ + Nicotinamideadeninedinucleotidephosphate-reduced  (cytosol)

5. Phosphopentomutase (PPM), EC 5.4.2, 5.4.2.2, 5.4.2.7
   alpha-D-Ribose1-phosphate <-> alpha-D-Ribose5-phosphate  (cytosol)

6. Glycerol dehydrogenase (GLYCDx), EC 1.1.1.6
   Glycerol + Nicotinamideadeninedinucleotide -> Dihydroxyacetone + H+ + Nicotinamideadeninedinucleotide-reduced  (cytosol)

7. Tartronate semialdehyde reductase (TRSARr), EC 1.1.1, 1.1.1.60
   2-Hydroxy-3-oxopropanoate + H+ + Nicotinamideadeninedinucleotide-reduced <-> (R)-Glycerate + Nicotinamideadeninedinucleotide  (cytosol)